One subsystem of SRR9222194.asm1 (Gibbons-Lab/2021_microbiome_course_data), a genome-scale metabolic model of an organism or community that the file does not name: 3 reactions and 5 genes.
The model file names no subsystems; reactions are grouped by the subsystem or pathway that their identifiers have in BiGG, VMH, KEGG or MetaCyc, so a group may be only a fragment of its pathway.

- 2 H+ [cytosol] + Menaquinol 7 [cytosol] + 0.5 O2 [cytosol] => H2O [cytosol] + 2 H+ [extracellular space] + Menaquinone 7 [cytosol]. Menaquinol oxidase  71 protons, encoded by k141_395_68 or (k141_395_68 and k141_795_201 and k141_822_98).
- FMN C17H19N4O9P + H+ + NADPH => Flavin mononucleotide reduced C17H21N4O9P + NADP+ in the cytosol. FMN reductase  NADPH dependent, encoded by k141_422_22.
- 2 H+ [cytosol] + Menaquinol 7 [cytosol] + Nitrate [cytosol] => H2O [cytosol] + 2 H+ [extracellular space] + Menaquinone 7 [cytosol] + Nitrite [cytosol]. Nitrate reductase, encoded by k141_467_42.

Subsystem: Membrane bioenergetics